Pathway: Naphthalene degradation - Bacillus velezensis JS25R
KEGG pathway bmp00626
Organism: Bacillus velezensis JS25R (Prokaryotes > Bacteria > Bacilli > Bacillus)
Genes are placed on KEGG's reference pathway by orthology. The organism may not use every step.
Class: Metabolism > Xenobiotics biodegradation and metabolism

[Reactions]
  1-Hydroxymethylnaphthalene => 1-Naphthaldehyde. 1-Hydroxymethylnaphthalene + NAD+ <=> 1-Naphthaldehyde + NADH + H+ (R06917, EC 1.1.1.1). Catalysed by S-(hydroxymethyl)glutathione dehydrogenase / alcohol dehydrogenase: fdhA (NG74_00338), fdm (NG74_00561); alcohol dehydrogenase, propanol-preferring: adh_1 (NG74_01817).
  (2-Naphthyl)methanol => 2-Naphthaldehyde. (2-Naphthyl)methanol + NAD+ <=> 2-Naphthaldehyde + NADH + H+ (R06927, EC 1.1.1.1). Catalysed by S-(hydroxymethyl)glutathione dehydrogenase / alcohol dehydrogenase: fdhA, fdm; alcohol dehydrogenase, propanol-preferring: adh_1.
